Citrate cycle (TCA cycle) in Bacteroides ovatus
Subsystem of 28116.7 (emmamglass/PATHGENN), a genome-scale metabolic model of Bacteroides ovatus. It holds 11 reactions and 21 genes.
The model file names no subsystems; reactions are grouped by the subsystem or pathway that their identifiers have in BiGG, VMH, KEGG or MetaCyc, so a group may be only a fragment of its pathway.
Gene identifiers with a prefix, such as bxy:BXY_21340, appear to be sequence matches in KEGG and can belong to other species.

1. Complex_II, EC 1.3.5.1
   Succinate + Q ⇌ Fumarate + QH2  (cytosol)
   Genes: bxy:BXY_21340 or boa:Bovatus_03086 or caba:SBC2_75270 or boa:Bovatus_03087 or tam:Theam_1275 or bson:S101395_01348

2. Fumarate Hydratase, EC 4.2.1.2
   L-Malate ⇌ H2O + Fumarate  (cytosol)
   Genes: boa:Bovatus_02322

3. Succinate Thiokinase, EC 6.2.1.5
   ATP + CoA + Succinate ⇌ Succinyl-CoA + ADP + Phosphate  (cytosol)
   Genes: boa:Bovatus_00833 or bcac:CGC64_13280 or boa:Bovatus_00832

4. 2-oxoacid dehydrogenase family protein, EC 2.3.1.61
   Succinyl-CoA + Dihydrolipoamide-E ⇌ S-Succinyldihydrolipoamide-E + CoA  (cytosol)
   Genes: boa:Bovatus_00156

5. Malate Dehydrogenase (Nad), EC 1.1.1.299, 1.1.1.37
   L-Malate + NAD ⇌ NADH + Oxaloacetate + H+  (cytosol)
   Genes: bxy:BXY_30180 or boa:Bovatus_02656

6. Citrate Synthase, EC 2.3.3.1, 2.3.3.16, 2.3.3.3
   H2O + Acetyl-CoA + Oxaloacetate → CoA + H+ + Citrate  (cytosol)
   Genes: bxy:BXY_12330

7. Aconitate Hydratase, EC 4.2.1.3, 4.2.1.4
   Citrate ⇌ H2O + cis-Aconitate  (cytosol)
   Genes: hyf:DTO96_101282 or boa:Bovatus_02116

8. Aconitate Hydratase, Cytoplasmic, Putative / Citrate Hydro-Lyase/Aconitase, Putative, EC 4.2.1.3
   cis-Aconitate + H2O ⇌ Isocitrate  (cytosol)
   Genes: hyf:DTO96_101282 or boa:Bovatus_02116

9. Isocitrate:Nadp+ Oxidoreductase, EC 1.1.1.42
   NADP + Isocitrate ⇌ NADPH + H+ + Oxalosuccinate  (cytosol)
   Genes: boa:Bovatus_02115

10. IDH (ambiguous), EC 1.1.1.42, 4.1.1.-
   Oxalosuccinate + H+ → CO2 + 2-Oxoglutarate  (cytosol)
   Genes: boa:Bovatus_02115

11. Pyruvic Carboxylase, EC 6.4.1.1
   ATP + Pyruvate + H2CO3 → ADP + Phosphate + Oxaloacetate + H+  (cytosol)
   Genes: boa:Bovatus_01783 or boa:Bovatus_03103 or wsu:WS0565 or scc:Spico_1310